NT5052 (franciscozorrilla/melanie_screen_GEMs), a genome-scale metabolic model of an organism or community that the file does not name: subsystems with one or two reactions
The model file names no subsystems; reactions are grouped by the subsystem or pathway that their identifiers have in BiGG, VMH, KEGG or MetaCyc, so a group may be only a fragment of its pathway.

Propanoate metabolism
1. Acetyl-CoA synthase (propionate), EC 6.2.1.17
   ATP + Coenzyme A + Propionate (n-C3:0) -> AMP + Propanoyl-CoA + Diphosphate  (cytosol)
   Genes: NZ_JADNLF010000017_1_41
2. Propionyl-CoA carboxylase, EC 6.4.1.3
   ATP + Bicarbonate + Propanoyl-CoA -> ADP + H+ + (S)-Methylmalonyl-CoA + Phosphate  (cytosol)
   Genes: NZ_JADNLF010000009_1_90

Alternate Carbon, Butanediol Metabolism
1. Acetoin dehydrogenase
   Coenzyme A + Nicotinamide adenine dinucleotide + R Acetoin -> Acetaldehyde + Acetyl-CoA + H+ + Nicotinamide adenine dinucleotide - reduced  (cytosol)
   Genes: NZ_JADNLF010000016_1_40

Nucleotides
1. Adenylate kinase (d form)
   DAMP + DATP <-> 2 DADP  (cytosol)
   Genes: NZ_JADNLF010000002_1_187
2. Sulfate adenylyltransferase, EC 2.7.7.4
   ATP + H+ + Sulfate -> Adenosine 5'-phosphosulfate + Diphosphate  (cytosol)
   Genes: NZ_JADNLF010000004_1_117 and NZ_JADNLF010000004_1_118

Coenzymes and prosthetic groups
1. 4 amino 5 hydroxymethyl 2 methylpyrimidine synthetase
   5-amino-1-(5-phospho-D-ribosyl)imidazole + H2O -> 4-Amino-5-hydroxymethyl-2-methylpyrimidine + Glycolaldehyde + 0.5 O2 + Phosphate  (cytosol)
   Genes: NZ_JADNLF010000003_1_106

Purine metabolism (De novo)
1. Phosphoribosylaminoimidazole carboxylase  ATP dependent
   5-amino-1-(5-phospho-D-ribosyl)imidazole + ATP + CO2 + H2O -> 5-amino-1-(5-phospho-D-ribosyl)imidazole-4-carboxylate + ADP + 2 H+ + Phosphate  (cytosol)
   Genes: NZ_JADNLF010000001_1_385

IMP Biosynthesis
1. Phosphoribosylaminoimidazole carboxylase, EC 4.1.1.21
   5-amino-1-(5-phospho-D-ribosyl)imidazole + CO2 <-> 5-amino-1-(5-phospho-D-ribosyl)imidazole-4-carboxylate + H+  (cytosol)
   Genes: NZ_JADNLF010000001_1_385

Glycerolipid metabolism
1. Alcohol dehydrogenase  glycerol  NADP, EC 1.1.1.72
   D-Glyceraldehyde + H+ + Nicotinamide adenine dinucleotide phosphate - reduced -> Glycerol + Nicotinamide adenine dinucleotide phosphate  (cytosol)
   Genes: NZ_JADNLF010000014_1_61
2. Dihydroxyacetone kinase, EC 2.7.1.29
   ATP + Dihydroxyacetone -> ADP + Dihydroxyacetone phosphate + H+  (cytosol)
   Genes: NZ_JADNLF010000013_1_6

Tryptophan metabolism
1. Aldehyde dehydrogenase (indole-3-acetaldehyde, NAD), EC 1.2.1.3
   H2O + Nicotinamide adenine dinucleotide + Indole 3 acetaldehyde -> 2 H+ + Nicotinamide adenine dinucleotide - reduced + Indole 3 acetate  (cytosol)

Purine metabolism
1. Allantoin transport in via proton symport
   Allantoin [extracellular space] + H+ [extracellular space] <-> Allantoin [cytosol] + H+ [cytosol]

Phenylalanine, tyrosine and tryptophan biosynthesis
1. Anthranilate synthase 2, EC 4.1.3.27
   Chorismate + Ammonium -> Anthranilate + H+ + H2O + Pyruvate  (cytosol)
   Genes: NZ_JADNLF010000011_1_6 and NZ_JADNLF010000011_1_7

Alanine, aspartate and glutamate metabolism
1. Aspartate 4-decarboxylase, EC 4.1.1.12
   L-Aspartate + H+ -> L-Alanine + CO2  (cytosol)
   Genes: NZ_JADNLF010000013_1_67

Aromatic Compound degradation
1. Benzoylsuccinyl-CoA thiolase
   Coenzyme A + 4 H+ + O-Succinylbenzoyl-CoA <-> Succinyl-CoA + Benzoyl-CoA  (cytosol)
2. Succinyl:benzoate CoA transferase
   4 H+ + Succinyl-CoA + Benzoate <-> Succinate + Benzoyl-CoA  (cytosol)

Alternate Carbon and Nitrogen source, Amines and Polyamines Metabolism
1. CHOLINE-SULFATASE-RXN, EC 3.1.6.6
   H2O + Choline sulfate -> Choline + H+ + Sulfate  (cytosol)
   Genes: NZ_JADNLF010000002_1_72

Redox Metabolism
1. CYTBD2
   2 H+ [cytosol] + Menaquinol 8 [cytosol] + 0.5 O2 [cytosol] -> H2O [cytosol] + Menaquinone 8 [cytosol] + 2 H+ [extracellular space]
   Genes: NZ_JADNLF010000003_1_174

Folate biosynthesis
1. Dihydroneopterin aldolase
   Dihydroneopterin -> Glycolaldehyde + 2 Amino 4 hydroxy 6 hydroxymethyl 7 8 dihydropteridine  (cytosol)
   Genes: NZ_JADNLF010000001_1_113
2. PABB, EC 2.6.1.85
   Chorismate + Ammonium -> 4-amino-4-deoxychorismate + H2O  (cytosol)
   Genes: NZ_JADNLF010000007_1_43

UTP/CTP de novo Synthesis
1. DHORD3, EC 1.3.3.1
   (S)-Dihydroorotate + Menaquinone 6 <-> Orotate + Menaquinol 6  (cytosol)

Riboflavin metabolism
1. GTP cyclohydrolase II
   GTP + 3 H2O -> Formate + 2 H+ + Diphosphate + 2 5 Diamino 6 hydroxy 4 5 phosphoribosylamino pyrimidine  (cytosol)
   Genes: NZ_JADNLF010000014_1_105
2. Diaminohydroxyphosphoribosylaminopyrimidine deaminase
   H+ + H2O + 2 5 Diamino 6 hydroxy 4 5 phosphoribosylamino pyrimidine -> 5-Amino-6-(5'-phosphoribosylamino)uracil + Ammonium  (cytosol)
   Genes: NZ_JADNLF010000005_1_23 or NZ_JADNLF010000019_1_16

Pyrimidine catabolism
1. Dihydrouracil dehydrogenase (NADP), EC 1.3.1.2
   5,6-dihydrouracil + Nicotinamide adenine dinucleotide phosphate <-> H+ + Nicotinamide adenine dinucleotide phosphate - reduced + Uracil  (cytosol)
   Genes: NZ_JADNLF010000012_1_3

Phosphate and sulfur
1. FmnRD dependent monooxygenase  methanesulfonate
   Methanesulfonate + O2 + Flavin mononucleotide reduced -> Formaldehyde + FMN + H+ + H2O + Sulfite  (cytosol)

Iron uptake and metabolism
1. Flavodoxin reductase (NADPH)
   2 Flavodoxin semi oxidized + Nicotinamide adenine dinucleotide phosphate - reduced -> 2 Flavodoxin reduced + H+ + Nicotinamide adenine dinucleotide phosphate  (cytosol)
   Genes: NZ_JADNLF010000009_1_168 or NZ_JADNLF010000016_1_44

Membrane bioenergetics
1. FMN reductase  NADPH dependent
   FMN + H+ + Nicotinamide adenine dinucleotide phosphate - reduced -> Nicotinamide adenine dinucleotide phosphate + Flavin mononucleotide reduced  (cytosol)
   Genes: NZ_JADNLF010000007_1_178

Photosynthesis
1. Ferredoxin---NADP+ reductase, EC 1.18.1.2
   H+ + Nicotinamide adenine dinucleotide phosphate + 2 Reduced ferredoxin <-> Nicotinamide adenine dinucleotide phosphate - reduced + 2 Oxidized ferredoxin  (cytosol)
   Genes: NZ_JADNLF010000016_1_44

Respiratory chain
1. FRDO, EC 1.18.1.2
   Nicotinamide adenine dinucleotide phosphate + Reduced ferredoxin <-> H+ + Nicotinamide adenine dinucleotide phosphate - reduced + Oxidized ferredoxin  (cytosol)
   Genes: NZ_JADNLF010000001_1_252 and NZ_JADNLF010000001_1_253
2. NDH 1
   3 H+ [cytosol] + Nicotinamide adenine dinucleotide phosphate - reduced [cytosol] + Menaquinone 6 [cytosol] -> Nicotinamide adenine dinucleotide phosphate [cytosol] + 2 H+ [extracellular space] + Menaquinol 6 [cytosol]
   Genes: NZ_JADNLF010000007_1_106 and NZ_JADNLF010000007_1_110

One carbon pool by folate
1. Glycine cleavage complex, EC 2.1.2.10
   5,6,7,8-Tetrahydrofolate + S Aminomethyldihydrolipoylprotein -> 5,10-Methylenetetrahydrofolate + Ammonium + Dihydrolipolprotein  (cytosol)
   Genes: NZ_JADNLF010000006_1_140 or (NZ_JADNLF010000001_1_386 and NZ_JADNLF010000006_1_140)

Glucan Metabolism
1. Glucan hydrolysis by beta-1,4- and beta-1,3 glucosidase
   3 H2O + Beta-1,3/1,4-glucan (Barley, n=4, Glc beta1->3,4 Glc) -> 4 D-Glucose  (cytosol)
   Genes: NZ_JADNLF010000002_1_244 or NZ_JADNLF010000008_1_93 or NZ_JADNLF010000010_1_73
2. Glucan hydrolysis by beta-1,4- and beta-1,3 glucosidase
   5 H2O + Beta-1,3/1,4-glucan (Barley, n=6, Glc beta1->3,4 Glc) -> 6 D-Glucose  (cytosol)
   Genes: NZ_JADNLF010000002_1_244 or NZ_JADNLF010000008_1_93 or NZ_JADNLF010000010_1_73

Putative Transporters
1. 4-aminobutyrate/glutamate antiport
   4-Aminobutanoate [cytosol] + L-Glutamate [extracellular space] <-> L-Glutamate [cytosol] + 4-Aminobutanoate [extracellular space]
   Genes: NZ_JADNLF010000011_1_89

Glyoxylate Metabolism
1. Glyoxalate carboligase, EC 4.1.1.47
   2 Glyoxylate + H+ -> 2-Hydroxy-3-oxopropanoate + CO2  (cytosol)
   Genes: NZ_JADNLF010000010_1_15
2. Glycerate kinase, EC 2.7.1.31
   ATP + (R)-Glycerate -> 3-Phospho-D-glycerate + ADP + H+  (cytosol)
   Genes: NZ_JADNLF010000003_1_272

Glycogen Metabolism
1. Glycogen hydrolysis by samylases
   1124 H2O + Glycogen (n=1500 repeat units) (glc alpha 1,4/6 glc) -> 750 D-Glucose + 375 Maltose  (extracellular space)
   Genes: NZ_JADNLF010000006_1_145

Glyoxylate and dicarboxylate metabolism
1. Glycolate oxidase, EC 1.1.3.15
   Glycolate + O2 -> Glyoxylate + Hydrogen peroxide  (cytosol)

Calvin cycle/Pentose phosphate pathway
1. Glyoxalase I; Ni-dependent, EC 4.4.1.5
   (R)-S-Lactoylglutathione <-> Reduced glutathione + Methylglyoxal  (cytosol)
   Genes: NZ_JADNLF010000012_1_71

Nitrite metabolism
1. Hydroxylamine reductase, EC 1.7.99.1
   2 H+ + Nicotinamide adenine dinucleotide - reduced + Hydroxylamine -> H2O + Nicotinamide adenine dinucleotide + Ammonium  (cytosol)
   Genes: NZ_JADNLF010000012_1_55
2. NTRARz
   Nitrate + Reduced thioredoxin -> H2O + Nitrite + Oxidized thioredoxin  (cytosol)
   Genes: NZ_JADNLF010000001_1_13

Amino acids and related molecules
1. Imidazole glycerol 3 phosphate synthase, EC 2.4.2.-, 4.1.3.-, 4.3.2.
   L-Glutamine + 5-[(5-phospho-1-deoxyribulos-1-ylamino)methylideneamino]-1-(5-phosphoribosyl)imidazole-4-carboxamide -> 5-Amino-1-(5-Phospho-D-ribosyl)imidazole-4-carboxamide + D-erythro-1-(Imidazol-4-yl)glycerol 3-phosphate + L-Glutamate + 2 H+  (cytosol)
   Genes: NZ_JADNLF010000012_1_46
2. Imidazolonepropionase, EC 3.5.2, 3.5.2.7
   H2O + 4-Imidazolone-5-propanoate -> N-Formimidoyl-L-glutamate  (cytosol)
   Genes: NZ_JADNLF010000001_1_509

Fatty acid elongation
1. B-ketoacyl synthetase (palmitate, n-C16:0), EC 2.3.1.85
   Acetyl-CoA + 20 H+ + 7 Malonyl-CoA + 14 Nicotinamide adenine dinucleotide phosphate - reduced -> 7 CO2 + 8 Coenzyme A + 6 H2O + Hexadecanoate (n-C16:0) + 14 Nicotinamide adenine dinucleotide phosphate  (cytosol)
   Genes: (NZ_JADNLF010000002_1_3 and NZ_JADNLF010000005_1_185) or (NZ_JADNLF010000003_1_102 and NZ_JADNLF010000005_1_185 and NZ_JADNLF010000016_1_9)

Anaplerotic Pathway
1. Lactate dehydrogenase
   Menaquinol 8 + 2 Pyruvate + Dihydrolipoyl carrier protein LarG <-> 2 D-Lactate + Menaquinone 8 + Lipoyl carrier protein LarG  (cytosol)
   Genes: NZ_JADNLF010000001_1_386

Laminarine Metabolism
1. Laminaribiase
   H2O + Laminaribiose -> 2 D-Glucose  (cytosol)
   Genes: NZ_JADNLF010000002_1_244 or NZ_JADNLF010000008_1_93
2. Laminarinase (extracellular)
   14 H2O + Laminarin (n=30 repeat units, beta -1,3 glc) -> 15 Laminaribiose  (extracellular space)
   Genes: NZ_JADNLF010000010_1_73

Inositol phosphate metabolism
1. Myo Inositol 1 phosphate synthase, EC 5.5.1.4
   D-Glucose 6-phosphate -> 1D-myo-Inositol 1-phosphate  (cytosol)
   Genes: NZ_JADNLF010000013_1_70

Oxidoreduction of electron transfer metabolites
1. NADH dehydrogenase (ubiquinone-8 & 3.5 protons), EC 1.6.5.3
   4.5 H+ [cytosol] + Nicotinamide adenine dinucleotide - reduced [cytosol] + Ubiquinone-8 [cytosol] -> Nicotinamide adenine dinucleotide [cytosol] + Ubiquinol-8 [cytosol] + 3.5 H+ [extracellular space]
   Genes: NZ_JADNLF010000007_1_110
2. Succinyl-coA reductase (NADPH), EC 1.2.1.76
   H+ + Nicotinamide adenine dinucleotide phosphate - reduced + Succinyl-CoA <-> Coenzyme A + Nicotinamide adenine dinucleotide phosphate + Succinic semialdehyde  (cytosol)

Nicotinate and nicotinamide metabolism
1. NAPRTase, EC 2.4.2.11
   H+ + Nicotinate + 5-Phospho-alpha-D-ribose 1-diphosphate -> Nicotinate D-ribonucleotide + Diphosphate  (cytosol)
   Genes: NZ_JADNLF010000009_1_83

Biomass and maintenance functions
1. Nucleoside-triphosphatase (ATP), EC 3.6.4.9
   ATP + H2O -> ADP + H+ + Phosphate  (cytosol)
   Genes: NZ_JADNLF010000001_1_66 or NZ_JADNLF010000006_1_188 or NZ_JADNLF010000007_1_13 or NZ_JADNLF010000007_1_71
2. ATP maintenance requirement, EC 3.6.1.15, 3.6.1.3, 3.6.1.5
   ATP + H2O -> ADP + H+ + Phosphate  (cytosol)
   Genes: none (spontaneous)

Nitrate Reduction Pathway
1. Nitrite Reductase (hydroxylamine forming)
   5 H+ + Nitrite + 2 Ferredoxin (reduced form 4:2) -> H2O + 2 Ferredoxin (oxidized form 4:2) + Hydroxylamine  (cytosol)

Arabinogalactan biosynthesis
1. Rhamnosyltransferase (LPS O16 antigen biosynthesis)
   DTDP-L-rhamnose + Undecaprenyl diphospho N-acetyl-glucosamine -> DTDP + H+ + Rhamanosyl-N-acetylglucosamyl-undecaprenyl diphosphate  (cytosol)
   Genes: NZ_JADNLF010000007_1_172

ORN transport
1. Ornithine transport via ABC system, EC 3.6.3.21
   ATP [cytosol] + H2O [cytosol] + Ornithine [extracellular space] -> ADP [cytosol] + H+ [cytosol] + Ornithine [cytosol] + Phosphate [cytosol]
   Genes: NZ_JADNLF010000004_1_88 or (NZ_JADNLF010000004_1_168 and NZ_JADNLF010000014_1_20)

Gluconeogenesis
1. Pyruvate dehydrogenase (lipoamide), EC 1.2.4.1
   H+ + Pyruvate + Lipoamide -> CO2 + S-Acetyldihydrolipoamide  (cytosol)
   Genes: NZ_JADNLF010000010_1_62
2. Pyruvate dehydrogenase (dihydrolipoamide) reversible, EC 2.3.1.12
   Coenzyme A + S-Acetyldihydrolipoamide <-> Acetyl-CoA + Dihydrolipoamide  (cytosol)

Respiration
1. Polyphosphate kinase
   ATP + Diphosphate -> ADP + Inorganic triphosphate  (cytosol)
   Genes: NZ_JADNLF010000003_1_5
2. Polyphosphate kinase
   ATP + Phosphate -> ADP + Diphosphate  (cytosol)
   Genes: NZ_JADNLF010000003_1_5

Vitamin B6 metabolism
1. Pyridoxine oxidase, EC 1.4.3.5
   O2 + Pyridoxine -> Hydrogen peroxide + Pyridoxal  (cytosol)
   Genes: NZ_JADNLF010000018_1_36

Pyridoxine Metabolism
1. Pyridoxal oxidase, EC 1.4.3.5
   2 Hydrogen peroxide + Pyridoxamine -> 2 H2O + Ammonium + 0.5 O2 + Pyridoxal  (cytosol)
   Genes: NZ_JADNLF010000018_1_36

Raffinose Metabolism
1. Raffinose hydrolyzing enzyme, EC 3.2.1.26
   H2O + Raffinose -> D-Fructose + Melibiose  (cytosol)
   Genes: NZ_JADNLF010000008_1_91

Alternate Carbon source
1. Raffinose hydrolase, EC 3.2.1.26
   H2O + Raffinose -> D-Fructose + Melibiose  (periplasm)
   Genes: NZ_JADNLF010000008_1_91

Pentose and glucuronate interconversions
1. Ribitol transport in via proton symporter
   H+ [extracellular space] + Ribitol [extracellular space] -> H+ [cytosol] + Ribitol [cytosol]
2. Ribitol dehydrogenase, EC 1.1.1.56
   Nicotinamide adenine dinucleotide + Ribitol <-> H+ + Nicotinamide adenine dinucleotide - reduced + D-Ribulose  (cytosol)
   Genes: NZ_JADNLF010000006_1_63

Secondary transporters
1. D sorbitol transport in via proton symport
   H+ [extracellular space] + D-Sorbitol [extracellular space] -> H+ [cytosol] + D-Sorbitol [cytosol]
   Genes: NZ_JADNLF010000014_1_41

Glycogen and sucrose metabolism
1. Sucrose phosphate synthase, EC 2.4.1.14
   D-Fructose 6-phosphate + UDPglucose -> H+ + Sucrose 6-phosphate + UDP  (cytosol)
   Genes: NZ_JADNLF010000011_1_20

FUM transport
1. Succinate:fumarate antiporter
   Succinate [cytosol] + Fumarate [extracellular space] <-> Fumarate [cytosol] + Succinate [extracellular space]
   Genes: NZ_JADNLF010000012_1_84

Lipopolysaccharide biosynthesis
1. DTDP-4-dehydrorhamnose reductase, EC 1.1.1.133
   DTDP-L-rhamnose + Nicotinamide adenine dinucleotide phosphate <-> DTDP-4-dehydro-6-deoxy-L-mannose + H+ + Nicotinamide adenine dinucleotide phosphate - reduced  (cytosol)
   Genes: NZ_JADNLF010000008_1_66

Cofactor and Prosthetic Group Metabolism
1. Hydrogen peroxide reductase (thioredoxin), EC 1.11.1.16
   Hydrogen peroxide + Reduced thioredoxin -> 2 H2O + Oxidized thioredoxin  (cytosol)
   Genes: NZ_JADNLF010000001_1_13 or (NZ_JADNLF010000004_1_248 and NZ_JADNLF010000006_1_183) or (NZ_JADNLF010000006_1_183 and NZ_JADNLF010000007_1_34)

Aminosugar metabolism
1. UDP-N-acetyl-D-glucosamine 2-epimerase (Hydrolysis), EC 5.1.3.7
   H2O + UDP-N-acetyl-D-glucosamine -> N-Acetyl-D-mannosamine + H+ + UDP  (cytosol)
   Genes: NZ_JADNLF010000003_1_247